filtered-Reactions.tbl (DriesClose/Validation-PaRMMoSaHN): UDP-N-acetyl-D-galactosamine biosynthesis III
Organism: an organism or community that the file does not name
6 reactions and 2 genes.

- D-glucose-6-phosphate ⇌ D-fructose-6-phosphate in the cytosol. D-glucose-6-phosphate aldose-ketose-isomerase (EC 5.3.1.9), encoded by EABAIN_11900. KEGG R00771; MetaNetX MNXR106678.
- L-Glutamine + D-fructose-6-phosphate ⇌ L-Glutamate + D-Glucosamine phosphate in the cytosol. L-glutamine:D-fructose-6-phosphate isomerase (deaminating) (EC 2.6.1.16, 5.3.1.19), encoded by EABAIN_05665. KEGG R00768; MetaNetX MNXR106675.
- L-Glutamine + 6-O-phosphonato-beta-D-fructofuranose ⇌ L-Glutamate + D-Glucosamine phosphate in the cytosol. L-glutamine:D-fructose-6-phosphate isomerase (deaminating) (EC 2.6.1.16, 5.3.1.19), encoded by EABAIN_05665.
- beta-D-Glucose 6-phosphate ⇌ D-fructose-6-phosphate in the cytosol. beta-D-Glucose 6-phosphate ketol-isomerase (EC 5.3.1.9), encoded by EABAIN_11900.
- D-glucose-6-phosphate ⇌ beta-D-Glucose 6-phosphate in the cytosol. alpha-D-Glucose 6-phosphate ketol-isomerase (EC 5.3.1.9), encoded by EABAIN_11900.
- 6-O-phosphonato-alpha-D-glucopyranose ⇌ 6-O-phosphonato-beta-D-fructofuranose in the cytosol. alpha-D-Glucose 6-phosphate ketol-isomerase (EC 5.3.1.9), encoded by EABAIN_11900.

Genes: EABAIN_05665, EABAIN_11900